Chloroalkane and chloroalkene degradation in Lacticaseibacillus paracasei subsp. paracasei Lpp74
Subsystem of Lactobacillus paracasei subsp. paracasei Lpp74 (Tjmoutinho/Lactobacillus), a genome-scale metabolic model of Lacticaseibacillus paracasei subsp. paracasei Lpp74. It holds 3 reactions and 3 genes.
The model file names no subsystems; reactions are grouped by the subsystem or pathway that their identifiers have in BiGG, VMH, KEGG or MetaCyc, so a group may be only a fragment of its pathway.

1. trans-3-Chloro-2-propene-1-ol:NAD+ oxidoreductase, EC 1.1.1.1
   NAD + trans-3-Chloro-2-propene-1-ol <=> NADH + H+ + 3-Chloroallyl aldehyde  (cytosol)
   Genes: 1256199_._3_._peg_._1093 or 1256199_._3_._peg_._1433

2. cis-3-Chloro-2-propene-1-ol:NAD+ oxidoreductase, EC 1.1.1.1
   NAD + cis-3-Chloro-2-propene-1-ol <=> NADH + H+ + cis-3-Chloroallyl aldehyde  (cytosol)
   Genes: 1256199_._3_._peg_._1093 or 1256199_._3_._peg_._1433

3. dichloromethane chloride-lyase (adding H2O; chloride-hydrolysing; formaldehyde-forming), EC 4.5.1.3
   H2O + Dichloromethane <=> Formaldehyde + 2 H+ + 2 Cl-  (cytosol)
   Genes: 1256199_._3_._peg_._709

Genes: 1256199_._3_._peg_._1093, 1256199_._3_._peg_._1433, 1256199_._3_._peg_._709